Phenylpropanoid biosynthesis in Staphylococcus epidermidis NIHLM095
Subsystem of AGORA2 Staphylococcus epidermidis NIHLM095, a genome-scale metabolic model of Staphylococcus epidermidis NIHLM095, version 2.01. It holds 4 reactions and 2 genes.

- Coniferaldehyde + Water + Nicotinamide adenine dinucleotide phosphate <=> Ferulate + 2 proton + Nicotinamide adenine dinucleotide phosphate - reduced in the cytosol. Coniferyl aldehyde:NADP oxidoreductase, encoded by HMPREF9995_RS07425 or hemA.
- Coniferaldehyde + Water + Nicotinamide adenine dinucleotide <=> Ferulate + 2 proton + Nicotinamide adenine dinucleotide - reduced in the cytosol. Coniferyl aldehyde:NAD oxidoreductase, encoded by hemA or HMPREF9995_RS07425.
- Water + Nicotinamide adenine dinucleotide phosphate + Sinapaldehyde <=> 2 proton + Nicotinamide adenine dinucleotide phosphate - reduced + Sinapate in the cytosol. sinapoyl aldehyde:NADP oxidoreductase, encoded by hemA or HMPREF9995_RS07425.
- Water + Nicotinamide adenine dinucleotide + Sinapaldehyde <=> 2 proton + Nicotinamide adenine dinucleotide - reduced + Sinapate in the cytosol. sinapoyl aldehyde:NAD oxidoreductase, encoded by HMPREF9995_RS07425 or hemA.

Genes: HMPREF9995_RS07425, hemA